AGORA 1.03 Listeria monocytogenes FSL R2-561: Glycerophospholipid metabolism (part 1 of 2)
Organism: Listeria monocytogenes FSL R2-561
164 reactions and 20 genes.

- 14-methyl-hexa-decanoyl-ACP + CoA <=> acyl carrier protein + fa12coa,Anteiso-C17:0 CoA Anteisoheptadecanoyl-CoA in the cytosol. 14-methyl-hexa-decanoyl-ACP[acyl-carrier-protein] transferase, encoded by 393126.8.peg.1894.
- 2-methylbutanoyl-CoA(4-) + acyl carrier protein <=> 2-methylbutanoyl-ACP,2-methylbutyryl-ACP + CoA in the cytosol. 2-methylbutanoyl-CoA[acyl-carrier-protein] transferase, encoded by 393126.8.peg.1894.
- 12-methyl-tetra-decanoyl-ACP + CoA <=> acyl carrier protein + fa4coa,Anteiso-C15:0 CoA Anteisopentadecanoyl-CoA in the cytosol. 12-methyl-tetra-decanoyl-ACP[acyl-carrier-protein] transferase, encoded by 393126.8.peg.1894.
- acyl carrier protein + isobutyryl-CoA(4-) <=> 2-methylpropionyl-ACP,isobutyryl-ACP + CoA in the cytosol. 2-methylpropionyl-CoA[acyl-carrier-protein] transferase, encoded by 393126.8.peg.1894.
- 14-methyl-pentadecanoyl-ACP + CoA <=> acyl carrier protein + fa6coa,Iso-C16:0 CoA Isohexadecanoyl-CoA in the cytosol. 14-methyl-pentadecanoyl-ACP[acyl-carrier-protein] transferase, encoded by 393126.8.peg.1894.
- 15-methyl-hexa-decanoyl-ACP + CoA <=> acyl carrier protein + fa11coa, Iso-C17:0 CoA Isoheptadecanoyl-CoA in the cytosol. 15-methyl-hexa-decanoyl-ACP[acyl-carrier-protein] transferase, encoded by 393126.8.peg.1894.
- 13-methyl-tetra-decanoyl-ACP + CoA <=> acyl carrier protein + fa3coa,Iso-C15:0 CoA Isopentadecanoyl-CoA in the cytosol. 13-methyl-tetra-decanoyl-ACP[acyl-carrier-protein] transferase, encoded by 393126.8.peg.1894.
- 12-methyl-tridecanoyl-ACP + CoA <=> acyl carrier protein + fa1coa,Iso-C14:0 CoA Isotetradecanoyl-CoA in the cytosol. 12-methyl-tridecanoyl-ACP[acyl-carrier-protein] transferase, encoded by 393126.8.peg.1894.
- acyl carrier protein + Isovaleryl-CoA <=> 3-methylbutanoyl-ACP,isovaleryl-ACP + CoA in the cytosol. 3-methylbutanoyl-CoA[acyl-carrier-protein] transferase, encoded by 393126.8.peg.1894.
- CoA + Palmitoyl-ACP (n-C16:0ACP) <=> acyl carrier protein + Palmitoyl-CoA (n-C16:0CoA) in the cytosol. hexadecanoyl-ACP[acyl-carrier-protein] transferase, encoded by 393126.8.peg.1894.
- CoA + Octadecanoyl-ACP (n-C18:0ACP) <=> acyl carrier protein + Stearoyl-CoA (n-C18:0CoA) in the cytosol. stearyl-ACP[acyl-carrier-protein] transferase, encoded by 393126.8.peg.1894.
- CoA + Myristoyl-ACP (n-C14:0ACP) <=> acyl carrier protein + Tetradecanoyl-CoA (n-C14:0CoA) in the cytosol. tetradecanoyl-ACP[acyl-carrier-protein] transferase, encoded by 393126.8.peg.1894.
- 1-tetradecanoyl-sn-glycerol 3-phosphate + Tetradecanoyl-CoA (n-C14:0CoA) => CoA + 1,2-ditetradecanoyl-sn-glycerol 3-phosphate in the cytosol. myristoyl-1-acylglycerol-3-phosphate O-acyltransferase, encoded by 393126.8.peg.1730.
- CTP + H+ + 1,2-ditetradecanoyl-sn-glycerol 3-phosphate => CDP-1,2-ditetradecanoylglycerol + Diphosphate in the cytosol. CDP-diacylglycerol synthetase (n-C14:0) (EC 2.7.7.41), encoded by 393126.8.peg.1394 or 393126.8.peg.1393.
- CDP-1,2-ditetradecanoylglycerol + Glycerol 3-phosphate => CMP + H+ + Phosphatidylglycerophosphate (ditetradecanoyl, n-C14:0) in the cytosol. Phosphatidylglycerol synthase (n-C14:0), encoded by 393126.8.peg.1472.
- CDP-1,2-ditetradecanoylglycerol + L-serine => CMP + H+ + phosphatidylserine (ditetradecanoyl, n-C14:0) in the cytosol. Phosphatidylserine syntase (n-C14:0), no gene assigned.
- H+ + phosphatidylserine (ditetradecanoyl, n-C14:0) => CO2 + phosphatidylethanolamine (ditetradecanoyl, n-C14:0) in the cytosol. Phosphatidylserine decarboxylase (n-C14:0), no gene assigned.
- 1-octadecanoyl-sn-glycerol 3-phosphate + Stearoyl-CoA (n-C18:0CoA) => CoA + 1,2-dioctadecanoyl-sn-glycerol 3-phosphate in the cytosol. stearoyl-1-acylglycerol-3-phosphate O-acyltransferase, encoded by 393126.8.peg.1730.
- CTP + H+ + 1,2-dioctadecanoyl-sn-glycerol 3-phosphate => CDP-1,2-dioctadecanoylglycerol + Diphosphate in the cytosol. CDP-diacylglycerol synthetase (n-C18:0) (EC 2.7.7.41), encoded by 393126.8.peg.1394 or 393126.8.peg.1393.
- CDP-1,2-dioctadecanoylglycerol + Glycerol 3-phosphate => CMP + H+ + Phosphatidylglycerophosphate (dioctadecanoyl, n-C18:0) in the cytosol. Phosphatidylglycerol synthase (n-C18:0) (EC 2.7.8.5), encoded by 393126.8.peg.1472.
- H2O + Phosphatidylglycerophosphate (dioctadecanoyl, n-C18:0) => Phosphatidylglycerol (dioctadecanoyl, n-C18:0) + phosphate in the cytosol. phosphatidylglycerol phosphate phosphatase (n-C18:0) (EC 3.1.3.27), no gene assigned.
- 2 Phosphatidylglycerol (dioctadecanoyl, n-C18:0) <=> cardiolipin (tetraoctadecanoyl, n-C18:0) + Glycerol in the cytosol. stearoyl-cardiolipin synthase, encoded by 393126.8.peg.2590 or 393126.8.peg.8.
- 2 Phosphatidylglycerol (ditetradecanoyl, n-C14:0) <=> cardiolipin (tetratetradecanoyl, n-C14:0) + Glycerol in the cytosol. myristoyl-cardiolipin synthase, encoded by 393126.8.peg.2590 or 393126.8.peg.8.
- 2 Phosphatidylglycerol (dihexadecanoyl, n-C16:0) <=> cardiolipin (tetrahexadecanoyl, n-C16:0) + Glycerol in the cytosol. palmitoyl-cardiolipin synthase, encoded by 393126.8.peg.2590 or 393126.8.peg.8.
- 2 Phosphatidylglycerol (12-methyl-tetradecanoyl, anteiso-C15) <=> cardiolipin (12-methyl-tetradecanoyl, anteiso-C15) + Glycerol in the cytosol. anteisopentadecanoyl-cardiolipin synthase, encoded by 393126.8.peg.2590 or 393126.8.peg.8.
- 2 Phosphatidylglycerol (14-methyl-hexadecanoyl, anteiso-C17) <=> cardiolipin (14-methyl-hexadecanoyl, anteiso-C17) + Glycerol in the cytosol. anteisoheptadecanoyl-cardiolipin synthase, encoded by 393126.8.peg.2590 or 393126.8.peg.8.
- 2 Phosphatidylglycerol (12-methyltridecanoyl, iso-C14) <=> cardiolipin (12-methyl-tridecanoyl, iso-C14) + Glycerol in the cytosol. isotetradecanoyl-cardiolipin synthase, encoded by 393126.8.peg.2590 or 393126.8.peg.8.
- 2 Phosphatidylglycerol (13-methyltetradecanoyl, iso-C15) <=> cardiolipin (13-methyl-tetradecanoyl, iso-C15) + Glycerol in the cytosol. isopentadecanoyl-cardiolipin synthase, encoded by 393126.8.peg.2590 or 393126.8.peg.8.
- 2 Phosphatidylglycerol (14-methylpentadecanoyl, iso-C16) <=> cardiolipin (14-methyl-pentadecanoyl, iso-C16) + Glycerol in the cytosol. isohexadecanoyl-cardiolipin synthase, encoded by 393126.8.peg.2590 or 393126.8.peg.8.
- 2 Phosphatidylglycerol (15-methyl-hexadecanoyl, iso-C17) <=> cardiolipin (15-methyl-hexadecanoyl, iso-C17) + Glycerol in the cytosol. isoheptadecanoyl-cardiolipin synthase, encoded by 393126.8.peg.2590 or 393126.8.peg.8.
- Glycerol + NAD+ => glycerone + H+ + NADH in the cytosol. Glycerol dehydrogenase (EC 1.1.1.6), encoded by 393126.8.peg.1821.
- ATP + Glycerol => ADP + Glycerol 3-phosphate + H+ in the cytosol. Glycerol Kinase (EC 2.7.1.30), encoded by 393126.8.peg.1618.
- Dodecanoyl-ACP (n-C12:0ACP) + Glycerol 3-phosphate => 1-acyl-sn-glycerol 3-phosphate(2-) + acyl carrier protein in the cytosol. glycerol-3-phosphate acyltransferase (C12:0) (EC 2.3.1.15), encoded by 393126.8.peg.1359 and (393126.8.peg.1895 or 393126.8.peg.1896).
- 1-acyl-sn-glycerol 3-phosphate(2-) + Dodecanoyl-ACP (n-C12:0ACP) => acyl carrier protein + 1,2-didodecanoyl-sn-glycerol 3-phosphate in the cytosol. 1-tetradecanoyl-sn-glycerol 3-phosphate O-acyltransferase (n-C12:0) (EC 2.3.1.51), encoded by 393126.8.peg.1730.
- CTP + H+ + 1,2-didodecanoyl-sn-glycerol 3-phosphate => CDP-1,2-didodecanoylglycerol + Diphosphate in the cytosol. CDP-diacylglycerol synthetase (n-C12:0) (EC 2.7.7.41), encoded by 393126.8.peg.1394 or 393126.8.peg.1393.
- CDP-1,2-didodecanoylglycerol + Glycerol 3-phosphate => CMP + H+ + Phosphatidylglycerophosphate (didodecanoyl, n-C12:0) in the cytosol. Phosphatidylglycerol synthase (n-C12:0) (EC 2.7.8.5), encoded by 393126.8.peg.1472.
- CDP-1,2-didodecanoylglycerol + L-serine => CMP + H+ + phosphatidylserine (didodecanoyl, n-C12:0) in the cytosol. Phosphatidylserine syntase (n-C12:0) (EC 2.7.8.8), no gene assigned.
- H+ + phosphatidylserine (didodecanoyl, n-C12:0) => CO2 + phosphatidylethanolamine (didodecanoyl, n-C12:0) in the cytosol. Phosphatidylserine decarboxylase (n-C12:0) (EC 4.1.1.65), no gene assigned.
- 1-acyl-sn-glycerol 3-phosphate(2-) + H2O => laurate + Glycerol 3-phosphate + H+ in the cytosol. Lysophospholipase L1 (2-acylglycerophosphotidate, n-C12:0), encoded by 393126.8.peg.1333.
- Glycerol 3-phosphate + Myristoyl-ACP (n-C14:0ACP) => 1-tetradecanoyl-sn-glycerol 3-phosphate + acyl carrier protein in the cytosol. glycerol-3-phosphate acyltransferase (C14:0) (EC 2.3.1.15), encoded by 393126.8.peg.1359 and (393126.8.peg.1895 or 393126.8.peg.1896).
- 1-tetradecanoyl-sn-glycerol 3-phosphate + Myristoyl-ACP (n-C14:0ACP) => acyl carrier protein + 1,2-ditetradecanoyl-sn-glycerol 3-phosphate in the cytosol. 1-tetradecanoyl-sn-glycerol 3-phosphate O-acyltransferase (n-C14:0) (EC 2.3.1.51), encoded by 393126.8.peg.1730.
- 1-tetradecanoyl-sn-glycerol 3-phosphate + H2O => Glycerol 3-phosphate + H+ + tetradecanoate (n-C14:0) in the cytosol. Lysophospholipase L1 (2-acylglycerophosphotidate, n-C14:0), encoded by 393126.8.peg.1333.
- Glycerol 3-phosphate + cis-tetradec-7-enoyl-[acyl-carrier protein] (n-C14:1) => 1-tetradec-7-enoyl-sn-glycerol 3-phosphate + acyl carrier protein in the cytosol. glycerol-3-phosphate acyltransferase (C14:1) (EC 2.3.1.15), encoded by 393126.8.peg.1359 and (393126.8.peg.1895 or 393126.8.peg.1896).
- 1-tetradec-7-enoyl-sn-glycerol 3-phosphate + cis-tetradec-7-enoyl-[acyl-carrier protein] (n-C14:1) => acyl carrier protein + 1,2-ditetradec-7-enoyl-sn-glycerol 3-phosphate in the cytosol. 1-tetradec-7-enoyl-sn-glycerol 3-phosphate O-acyltransferase (n-C14:1) (EC 2.3.1.51), encoded by 393126.8.peg.1730.
- CTP + H+ + 1,2-ditetradec-7-enoyl-sn-glycerol 3-phosphate => CDP-1,2-ditetradec-7-enoylglycerol + Diphosphate in the cytosol. CDP-diacylglycerol synthetase (n-C14:1) (EC 2.7.7.41), encoded by 393126.8.peg.1394 or 393126.8.peg.1393.
- CDP-1,2-ditetradec-7-enoylglycerol + Glycerol 3-phosphate => CMP + H+ + Phosphatidylglycerophosphate (ditetradec-7-enoyl, n-C14:1) in the cytosol. Phosphatidylglycerol synthase (n-C14:1), encoded by 393126.8.peg.1472.
- 1-tetradec-7-enoyl-sn-glycerol 3-phosphate + H2O => Glycerol 3-phosphate + H+ + tetradecenoate (n-C14:1) in the cytosol. Lysophospholipase L1 (2-acylglycerophosphotidate, n-C14:1), encoded by 393126.8.peg.1333.
- Glycerol 3-phosphate + Palmitoyl-ACP (n-C16:0ACP) => 1-hexadecanoyl-sn-glycerol 3-phosphate + acyl carrier protein in the cytosol. glycerol-3-phosphate acyltransferase (C16:0) (EC 2.3.1.15), encoded by 393126.8.peg.1359 and (393126.8.peg.1895 or 393126.8.peg.1896).
- 1-hexadecanoyl-sn-glycerol 3-phosphate + Palmitoyl-CoA (n-C16:0CoA) => CoA + 1,2-dihexadecanoyl-sn-glycerol 3-phosphate in the cytosol. palmitoyl-1-acylglycerol-3-phosphate O-acyltransferase, encoded by 393126.8.peg.1730.
- CTP + H+ + 1,2-dihexadecanoyl-sn-glycerol 3-phosphate => CDP-1,2-dihexadecanoylglycerol + Diphosphate in the cytosol. CDP-diacylglycerol synthetase (n-C16:0) (EC 2.7.7.41), encoded by 393126.8.peg.1394 or 393126.8.peg.1393.
- CDP-1,2-dihexadecanoylglycerol + Glycerol 3-phosphate => CMP + H+ + Phosphatidylglycerophosphate (dihexadecanoyl, n-C16:0) in the cytosol. Phosphatidylglycerol synthase (n-C16:0) (EC 2.7.8.5), encoded by 393126.8.peg.1472.
- CDP-1,2-dihexadecanoylglycerol + L-serine => CMP + H+ + phosphatidylserine (dihexadecanoyl, n-C16:0) in the cytosol. Phosphatidylserine syntase (n-C16:0) (EC 2.7.8.8), no gene assigned.
- H+ + phosphatidylserine (dihexadecanoyl, n-C16:0) => CO2 + phosphatidylethanolamine (dihexadecanoyl, n-C16:0) in the cytosol. Phosphatidylserine decarboxylase (n-C16:0) (EC 4.1.1.65), no gene assigned.
- 1-hexadecanoyl-sn-glycerol 3-phosphate + Palmitoyl-ACP (n-C16:0ACP) => acyl carrier protein + 1,2-dihexadecanoyl-sn-glycerol 3-phosphate in the cytosol. 1-hexadecanoyl-sn-glycerol 3-phosphate O-acyltransferase (n-C16:0) (EC 2.3.1.51), encoded by 393126.8.peg.1730.
- 1-hexadecanoyl-sn-glycerol 3-phosphate + H2O => Glycerol 3-phosphate + H+ + Hexadecanoate (n-C16:0) in the cytosol. Lysophospholipase L1 (2-acylglycerophosphotidate, n-C16:0), encoded by 393126.8.peg.1333.
- Glycerol 3-phosphate + cis-hexadec-9-enoyl-[acyl-carrier protein] (n-C16:1) => 1-hexadec-9-enoyl-sn-glycerol 3-phosphate + acyl carrier protein in the cytosol. glycerol-3-phosphate acyltransferase (C16:1) (EC 2.3.1.15), encoded by 393126.8.peg.1359 and (393126.8.peg.1895 or 393126.8.peg.1896).
- 1-hexadec-9-enoyl-sn-glycerol 3-phosphate + cis-hexadec-9-enoyl-[acyl-carrier protein] (n-C16:1) => acyl carrier protein + 1,2-dihexadec-9-enoyl-sn-glycerol 3-phosphate in the cytosol. 1-hexadec-7-enoyl-sn-glycerol 3-phosphate O-acyltransferase (n-C16:1) (EC 2.3.1.51), encoded by 393126.8.peg.1730.
- CTP + H+ + 1,2-dihexadec-9-enoyl-sn-glycerol 3-phosphate => CDP-1,2-dihexadec-9-enoylglycerol + Diphosphate in the cytosol. CDP-diacylglycerol synthetase (n-C16:1) (EC 2.7.7.41), encoded by 393126.8.peg.1394 or 393126.8.peg.1393.
- CDP-1,2-dihexadec-9-enoylglycerol + Glycerol 3-phosphate => CMP + H+ + Phosphatidylglycerophosphate (dihexadec-9-enoyl, n-C16:1) in the cytosol. Phosphatidylglycerol synthase (n-C16:1) (EC 2.7.8.5), encoded by 393126.8.peg.1472.
- 1-hexadec-9-enoyl-sn-glycerol 3-phosphate + H2O => Glycerol 3-phosphate + H+ + Hexadecenoate (n-C16:1) in the cytosol. Lysophospholipase L1 (2-acylglycerophosphotidate, n-C16:1), encoded by 393126.8.peg.1333.
- Glycerol 3-phosphate + Octadecanoyl-ACP (n-C18:0ACP) => 1-octadecanoyl-sn-glycerol 3-phosphate + acyl carrier protein in the cytosol. glycerol-3-phosphate acyltransferase (C18:0) (EC 2.3.1.15), encoded by 393126.8.peg.1359 and (393126.8.peg.1895 or 393126.8.peg.1896).
- 1-octadecanoyl-sn-glycerol 3-phosphate + Octadecanoyl-ACP (n-C18:0ACP) => acyl carrier protein + 1,2-dioctadecanoyl-sn-glycerol 3-phosphate in the cytosol. 1-octadecanoyl-sn-glycerol 3-phosphate O-acyltransferase (n-C18:0) (EC 2.3.1.51), encoded by 393126.8.peg.1730.
- H2O + 1,2-dioctadecanoyl-sn-glycerol 3-phosphate => 1,2-Diacyl-sn-glycerol (dioctadecanoyl, n-C18:0) + phosphate in the cytosol. Phosphatidate phosphatase (n-C18:0), no gene assigned.
- 1,2-Diacyl-sn-glycerol (dioctadecanoyl, n-C18:0) + ATP => ADP + H+ + 1,2-dioctadecanoyl-sn-glycerol 3-phosphate in the cytosol. diacylglycerol kinase (n-C18:0), encoded by 393126.8.peg.1542.
- 1-octadecanoyl-sn-glycerol 3-phosphate + H2O => Glycerol 3-phosphate + H+ + octadecanoate (n-C18:0) in the cytosol. Lysophospholipase L1 (2-acylglycerophosphotidate, n-C18:0), encoded by 393126.8.peg.1333.
- Glycerol 3-phosphate + cis-octadec-11-enoyl-[acyl-carrier protein] (n-C18:1) => 1-octadec-11-enoyl-sn-glycerol 3-phosphate + acyl carrier protein in the cytosol. glycerol-3-phosphate acyltransferase (C18:1) (EC 2.3.1.15), encoded by 393126.8.peg.1359 and (393126.8.peg.1895 or 393126.8.peg.1896).
- 1-octadec-11-enoyl-sn-glycerol 3-phosphate + cis-octadec-11-enoyl-[acyl-carrier protein] (n-C18:1) => acyl carrier protein + 1,2-dioctadec-11-enoyl-sn-glycerol 3-phosphate in the cytosol. 1-octadec-7-enoyl-sn-glycerol 3-phosphate O-acyltransferase (n-C18:1) (EC 2.3.1.51), encoded by 393126.8.peg.1730.
- CTP + H+ + 1,2-dioctadec-11-enoyl-sn-glycerol 3-phosphate => CDP-1,2-dioctadec-11-enoylglycerol + Diphosphate in the cytosol. CDP-diacylglycerol synthetase (n-C18:1) (EC 2.7.7.41), encoded by 393126.8.peg.1394 or 393126.8.peg.1393.
- CDP-1,2-dioctadec-11-enoylglycerol + Glycerol 3-phosphate => CMP + H+ + Phosphatidylglycerophosphate (dioctadec-11-enoyl, n-C18:1) in the cytosol. Phosphatidylglycerol synthase (n-C18:1) (EC 2.7.8.5), encoded by 393126.8.peg.1472.
- 1-octadec-11-enoyl-sn-glycerol 3-phosphate + H2O => Glycerol 3-phosphate + H+ + octadecenoate (n-C18:1) in the cytosol. Lysophospholipase L1 (2-acylglycerophosphotidate, n-C18:1), encoded by 393126.8.peg.1333.
- fa4coa,Anteiso-C15:0 CoA Anteisopentadecanoyl-CoA + Glycerol 3-phosphate + H+ => 1-anteisopentadecanoyl-sn-glycerol 3-phosphate (12-methyl-tetradecanoyl, anteiso-C15) + CoA in the cytosol. anteisopentadecanoyl-glycerol-3-phosphate O-acyltransferase, encoded by 393126.8.peg.1359 and (393126.8.peg.1895 or 393126.8.peg.1896).
- 1-anteisopentadecanoyl-sn-glycerol 3-phosphate (12-methyl-tetradecanoyl, anteiso-C15) + fa4coa,Anteiso-C15:0 CoA Anteisopentadecanoyl-CoA => CoA + H+ + 1,2-dianteisopentadecanoyl-sn-glycerol 3-phosphate (12-methyl-tetradecanoyl, anteiso-C15) in the cytosol. anteisopentadecanoyl-1-acylglycerol-3-phosphate O-acyltransferase, encoded by 393126.8.peg.1730.
- CTP + H+ + 1,2-dianteisopentadecanoyl-sn-glycerol 3-phosphate (12-methyl-tetradecanoyl, anteiso-C15) => CDP-1,2-dianteisopentadecanoylglycerol (12-methyl-tetradecanoyl, anteiso-C15) + Diphosphate in the cytosol. anteisopentadecanoyl-phosphatidate cytidylyltransferase, encoded by 393126.8.peg.1394 or 393126.8.peg.1393.
- CDP-1,2-dianteisopentadecanoylglycerol (12-methyl-tetradecanoyl, anteiso-C15) + Glycerol 3-phosphate => CMP + H+ + Phosphatidylglycerophosphate (12-methyl-tetradecanoyl, anteiso-C15) in the cytosol. anteisopentadecanoyl-CDPdiacylglycerolsn-glycerol-3-phosphate 3-phosphatidyltransferase, encoded by 393126.8.peg.1472.
- fa12coa,Anteiso-C17:0 CoA Anteisoheptadecanoyl-CoA + Glycerol 3-phosphate => 1-anteisoheptadecanoyl-sn-glycerol 3-phosphate (14-methyl-hexadecanoyl, anteiso-C17) + CoA in the cytosol. anteisoheptadecanoyl-glycerol-3-phosphate O-acyltransferase, encoded by 393126.8.peg.1359 and (393126.8.peg.1895 or 393126.8.peg.1896).
- 1-anteisoheptadecanoyl-sn-glycerol 3-phosphate (14-methyl-hexadecanoyl, anteiso-C17) + fa12coa,Anteiso-C17:0 CoA Anteisoheptadecanoyl-CoA => CoA + 1,2-dianteisoheptadecanoyl-sn-glycerol 3-phosphate (14-methyl-hexadecanoyl, anteiso-C17) in the cytosol. anteisoheptadecanoyl-1-acylglycerol-3-phosphate O-acyltransferase, encoded by 393126.8.peg.1730.
- CTP + H+ + 1,2-dianteisoheptadecanoyl-sn-glycerol 3-phosphate (14-methyl-hexadecanoyl, anteiso-C17) => CDP-1,2-dianteisoheptadecanoylglycerol (14-methyl-hexadecanoyl, anteiso-C17) + Diphosphate in the cytosol. anteisoheptadecanoyl-phosphatidate cytidylyltransferase, encoded by 393126.8.peg.1394 or 393126.8.peg.1393.
- CDP-1,2-dianteisoheptadecanoylglycerol (14-methyl-hexadecanoyl, anteiso-C17) + Glycerol 3-phosphate => CMP + H+ + Phosphatidylglycerophosphate (14-methyl-hexadecanoyl, anteiso-C17) in the cytosol. anteisoheptadecanoyl-CDPdiacylglycerolsn-glycerol-3-phosphate 3-phosphatidyltransferase, encoded by 393126.8.peg.1472.
- H2O + Phosphatidylglycerophosphate (14-methyl-hexadecanoyl, anteiso-C17) => Phosphatidylglycerol (14-methyl-hexadecanoyl, anteiso-C17) + phosphate in the cytosol. anteisoheptadecanoyl-Phosphatidylglycerophosphate phosphohydrolase, no gene assigned.
- CDP-1,2-dianteisoheptadecanoylglycerol (14-methyl-hexadecanoyl, anteiso-C17) + L-serine => CMP + H+ + Phosphatidylserine (14-methyl-hexadecanoyl, anteiso-C17) in the cytosol. anteisoheptadecanoyl-CDPdiacylglycerol-serine O-phosphatidyltransferase, no gene assigned.
- H+ + Phosphatidylserine (14-methyl-hexadecanoyl, anteiso-C17) => CO2 + Phosphatidylethanolamine (14-methyl-hexadecanoyl, anteiso-C17) in the cytosol. anteisoheptadecanoyl-phosphatidylserine decarboxylase, no gene assigned.
- H2O + 1,2-dianteisoheptadecanoyl-sn-glycerol 3-phosphate (14-methyl-hexadecanoyl, anteiso-C17) => 1,2-Dianteisoheptadecanoyl-sn-glycerol + phosphate in the cytosol. anteisoheptadecanoyl-phosphatidic acid phosphatase, no gene assigned.